EMBL GEMs Mycobacterium abscessus: Transport
Organism: Mycobacterium abscessus
81 reactions and 68 genes.
The model file names no subsystems; reactions are grouped by the subsystem or pathway that their identifiers have in BiGG, VMH, KEGG or MetaCyc, so a group may be only a fragment of its pathway.

reaction | equation | compartment | EC | gene rule | PMID
2PGLYCt6: 2 Phosphoglycolate transport inout via proton symport | H+ [extracellular space] + 2-Phosphoglycolate [extracellular space] <-> 2-Phosphoglycolate [cytosol] + H+ [cytosol] | several | - | - | -
ABTt_1: L arabinitol transport via passive diffusion | L Arabinitol [extracellular space] <-> L Arabinitol [cytosol] | several | - | - | -
ACYSBMNt | Acetyl-cystine-bimane [cytosol] <-> Acetyl-cystine-bimane [extracellular space] | several | - | - | -
ADNt2: Adenosine transport in via proton symport | Adenosine [extracellular space] + H+ [extracellular space] -> Adenosine [cytosol] + H+ [cytosol] | several | - | YP_001702761.1 or YP_001705313.1 | -
AGMPTRCtpp: Agmatine/putrescine antiporter (periplasm) | Putrescine [cytosol] + Agmatine [periplasm] <-> Agmatine [cytosol] + Putrescine [periplasm] | several | - | - | -
ASNt2r: L asparagine reversible transport via proton symport | L-Asparagine [extracellular space] + H+ [extracellular space] <-> L-Asparagine [cytosol] + H+ [cytosol] | several | - | YP_001703646.1 | -
BALAt2r: Beta Alanine transport in via proton symport | Beta-Alanine [extracellular space] + H+ [extracellular space] -> Beta-Alanine [cytosol] + H+ [cytosol] | several | - | YP_001705631.1 | -
BMNt | Bimane [cytosol] <-> Bimane [extracellular space] | several | - | - | -
BUTSabc: Butanesulfonate transport via ABC system | ATP [cytosol] + H2O [cytosol] + Butanesulfonate [extracellular space] -> ADP [cytosol] + H+ [cytosol] + Phosphate [cytosol] + Butanesulfonate [cytosol] | several | - | YP_001702913.1 and YP_001702951.1 and YP_001702976.1 | -
CD2abc1: Cadmium transport out via ABC system | ATP [cytosol] + Cadmium [cytosol] + H2O [cytosol] -> ADP [cytosol] + H+ [cytosol] + Phosphate [cytosol] + Cadmium [extracellular space] | several | 3.6.3.46 | YP_001705575.1 | -
CD2t4: Cadminum transport out via antiport | Cadmium [cytosol] + H+ [extracellular space] + Potassium [extracellular space] -> H+ [cytosol] + Potassium [cytosol] + Cadmium [extracellular space] | several | - | YP_001700937.1 | -
CHLabc: Choline transport via ABC system | ATP [cytosol] + H2O [cytosol] + Choline [extracellular space] -> ADP [cytosol] + Choline [cytosol] + H+ [cytosol] + Phosphate [cytosol] | several | - | YP_001701015.1 and YP_001701016.1 and YP_001701017.1 and YP_001701018.1 | -
CHOLSabc_1: Choline sulfate transport in via ABC system | ATP [cytosol] + H2O [cytosol] + Choline sulfate [extracellular space] -> ADP [cytosol] + H+ [cytosol] + Phosphate [cytosol] + Choline sulfate [cytosol] | several | - | - | -
CLt3r_2: Chloride transport via proton antiport (2:1) (periplasm) | H+ [cytosol] + 2 Chloride [extracellular space] <-> 2 Chloride [cytosol] + H+ [extracellular space] | several | - | - | -
CRNabc: L-carnitine transport via ABC system | ATP [cytosol] + H2O [cytosol] + L-Carnitine [extracellular space] -> ADP [cytosol] + L-Carnitine [cytosol] + H+ [cytosol] + Phosphate [cytosol] | several | - | YP_001701015.1 and YP_001701016.1 and YP_001701017.1 and YP_001701018.1 | -
CSNt2: Cytosine transport in via proton symport | Cytosine [extracellular space] + H+ [extracellular space] -> Cytosine [cytosol] + H+ [cytosol] | several | - | YP_001702761.1 or YP_001703369.1 or YP_001704162.1 | -
CYTDt2: Cytidine transport in via proton symport | Cytidine [extracellular space] + H+ [extracellular space] -> Cytidine [cytosol] + H+ [cytosol] | several | - | YP_001705313.1 | -
DALAt2r: D-alanine transport via proton symport | D-Alanine [extracellular space] + H+ [extracellular space] <-> D-Alanine [cytosol] + H+ [cytosol] | several | - | YP_001704594.1 or YP_001705049.1 | -
DDCAt2pp: Dodecanoate transport via proton symport | Dodecanoate (n-C12:0) [periplasm] + H+ [periplasm] -> Dodecanoate (n-C12:0) [cytosol] + H+ [cytosol] | several | - | - | -
DSERt2: D-serine transport via proton symport | H+ [extracellular space] + D-Serine [extracellular space] <-> H+ [cytosol] + D-Serine [cytosol] | several | - | YP_001704594.1 or YP_001705049.1 | -
ETHAt6: Ethanolamine transport inout via proton symport | Ethanolamine [extracellular space] + H+ [extracellular space] -> Ethanolamine [cytosol] + H+ [cytosol] | several | - | YP_001703524.1 | -
ETHSabc: Ethanesulfonate transport via ABC system | ATP [cytosol] + H2O [cytosol] + Ethanesulfonate [extracellular space] -> ADP [cytosol] + H+ [cytosol] + Phosphate [cytosol] + Ethanesulfonate [cytosol] | several | - | YP_001702913.1 and YP_001702951.1 and YP_001702976.1 | -
FE2abc: Iron (II) transport via ABC system | ATP [cytosol] + H2O [cytosol] + Fe2+ [extracellular space] -> ADP [cytosol] + Fe2+ [cytosol] + H+ [cytosol] + Phosphate [cytosol] | several | - | YP_001702996.1 and YP_001702997.1 | -
FE3abc: Iron (III) transport via ABC system | ATP [cytosol] + H2O [cytosol] + Fe3+ [extracellular space] -> ADP [cytosol] + Fe3+ [cytosol] + H+ [cytosol] + Phosphate [cytosol] | several | 3.6.3.30 | YP_001702996.1 and YP_001702997.1 | -
FE3t: Ferric iron uptake, plasma membrane | Fe3+ [extracellular space] -> Fe3+ [cytosol] | several | - | YP_001701901.1 and YP_001701903.1 and YP_001701904.1 | -
FOLt: Folate transport via proton simport | H+ [extracellular space] + Folate [extracellular space] <-> H+ [cytosol] + Folate [cytosol] | several | - | - | -
FRUt3: D-fructose transport in via proton symport (periplasm) | D-Fructose [periplasm] + H+ [periplasm] -> D-Fructose [cytosol] + H+ [cytosol] | several | - | YP_001701443.1 | -
FUMt2r: Fumarate reversible transport via symport | Fumarate [extracellular space] + H+ [extracellular space] <-> Fumarate [cytosol] + H+ [cytosol] | several | - | YP_001702279.1 or YP_001703670.1 | -
GALt2: D galactose transport in via proton symport | D-Galactose [extracellular space] + H+ [extracellular space] -> D-Galactose [cytosol] + H+ [cytosol] | several | - | YP_001701118.1 | -
GLCabc: D-glucose transport via ABC system | ATP [cytosol] + H2O [cytosol] + D-Glucose [extracellular space] -> ADP [cytosol] + D-Glucose [cytosol] + H+ [cytosol] + Phosphate [cytosol] | several | 3.6.3.17 | YP_001702113.1 and YP_001702114.1 and YP_001702115.1 | -
GLCURt2r: D-glucuronate transport via proton symport, reversible | D-Glucuronate [extracellular space] + H+ [extracellular space] <-> D-Glucuronate [cytosol] + H+ [cytosol] | several | - | - | -
GLNabc: L-glutamine transport via ABC system | ATP [cytosol] + H2O [cytosol] + L-Glutamine [extracellular space] -> ADP [cytosol] + L-Glutamine [cytosol] + H+ [cytosol] + Phosphate [cytosol] | several | 3.6.3.21 | YP_001701031.1 and YP_001704964.1 | -
GLUabc: L-glutamate transport via ABC system | ATP [cytosol] + H2O [cytosol] + L-Glutamate [extracellular space] -> ADP [cytosol] + L-Glutamate [cytosol] + H+ [cytosol] + Phosphate [cytosol] | several | 3.6.3.21 | YP_001704964.1 and YP_001704965.1 | -
GLYBt2r: Glycine betaine transport via proton symport, reversible | Glycine betaine [extracellular space] + H+ [extracellular space] <-> Glycine betaine [cytosol] + H+ [cytosol] | several | - | - | -
HEXSabc: Hexanesulfonate transport via ABC system | ATP [cytosol] + H2O [cytosol] + Hexanesulfonate [extracellular space] -> ADP [cytosol] + H+ [cytosol] + Phosphate [cytosol] + Hexanesulfonate [cytosol] | several | - | YP_001702913.1 and YP_001702951.1 and YP_001702976.1 | -
INSt2: Inosine transport in via proton symport | H+ [extracellular space] + Inosine [extracellular space] -> H+ [cytosol] + Inosine [cytosol] | several | - | YP_001702761.1 or YP_001705313.1 | -
ISTNTabc: Isethionate transport via ABC system | ATP [cytosol] + H2O [cytosol] + Isethionate [extracellular space] -> ADP [cytosol] + H+ [cytosol] + Phosphate [cytosol] + Isethionate [cytosol] | several | - | YP_001702913.1 and YP_001702951.1 and YP_001702976.1 | -
Kabc: Potassium ABC transporter | ATP [cytosol] + H2O [cytosol] + Potassium [extracellular space] -> ADP [cytosol] + H+ [cytosol] + Potassium [cytosol] + Phosphate [cytosol] | several | 3.6.3.12 | YP_001703982.1 and YP_001703983.1 and YP_001703984.1 | -
LCTSabc: Lactose transport via ABC system (import) | ATP [cytosol] + H2O [cytosol] + Lactose [extracellular space] -> ADP [cytosol] + H+ [cytosol] + Lactose [cytosol] + Phosphate [cytosol] | several | - | YP_001702454.1 and YP_001702455.1 and YP_001702456.1 | -
LYSt3r: L lysine transport out via proton antiport reversible | L-Lysine [cytosol] + H+ [extracellular space] -> H+ [cytosol] + L-Lysine [extracellular space] | several | - | YP_001704641.1 | -
MALt2r: L malate reversible transport via proton symport | H+ [extracellular space] + L-Malate [extracellular space] <-> H+ [cytosol] + L-Malate [cytosol] | several | - | YP_001702279.1 or YP_001703670.1 | -
MALt5: Na+/malate symporter | L-Malate [extracellular space] + Sodium [extracellular space] -> L-Malate [periplasm] + Sodium [periplasm] | several | - | - | -
MALTabc: Maltose transport via ABC system | ATP [cytosol] + H2O [cytosol] + Maltose [extracellular space] -> ADP [cytosol] + H+ [cytosol] + Maltose [cytosol] + Phosphate [cytosol] | several | 3.6.3.19 | YP_001702113.1 and YP_001702114.1 and YP_001702115.1 | -
MALTHPabc | ATP [cytosol] + H2O [cytosol] + Maltoheptaose [extracellular space] -> ADP [cytosol] + H+ [cytosol] + Maltoheptaose [cytosol] + Phosphate [cytosol] | several | - | YP_001702113.1 and YP_001702114.1 and YP_001702115.1 | -
METabc: L-methionine transport via ABC system | ATP [cytosol] + H2O [cytosol] + L-Methionine [extracellular space] -> ADP [cytosol] + H+ [cytosol] + L-Methionine [cytosol] + Phosphate [cytosol] | several | - | YP_001703535.1 and YP_001703536.1 and YP_001703537.1 | -
MGt5: Magnesium transport in/out via permease (no H+) | Magnesium [extracellular space] -> Magnesium [cytosol] | several | - | YP_001702118.1 or YP_001702264.1 or YP_001703450.1 | -
MNt2: Manganese transport in via proton symport | H+ [extracellular space] + Mn2+ [extracellular space] -> H+ [cytosol] + Mn2+ [cytosol] | several | - | YP_001701775.1 or YP_001703449.1 or YP_001705438.1 | -
MOBDabc: Molybdate transport via ABC system | ATP [cytosol] + H2O [cytosol] + Molybdate [extracellular space] -> ADP [cytosol] + H+ [cytosol] + Molybdate [cytosol] + Phosphate [cytosol] | several | 3.6.3.29 | - | -
MSO3abc: Methanesulfonate transport via ABC system | ATP [cytosol] + H2O [cytosol] + Methanesulfonate [extracellular space] -> ADP [cytosol] + H+ [cytosol] + Methanesulfonate [cytosol] + Phosphate [cytosol] | several | - | YP_001702913.1 and YP_001702951.1 and YP_001702976.1 | -
NAt3_2: Sodium proton antiporter (H:NA is 2) | Sodium [cytosol] + 2 H+ [extracellular space] -> 2 H+ [cytosol] + Sodium [extracellular space] | several | - | YP_001703723.1 | -
NIabc: Nickel transport via ABC system | ATP [cytosol] + H2O [cytosol] + Nickel [extracellular space] -> ADP [cytosol] + H+ [cytosol] + Nickel [cytosol] + Phosphate [cytosol] | several | 3.6.3.24 | YP_001702634.1 | -
OAO5t3pp: O-antigen unit (O5) translocase | H+ [periplasm] + Undecaprenyl diphosphate galactose-rhamnose-mannose-abequose-acetyl [cytosol] -> H+ [cytosol] + Undecaprenyl diphosphate galactose-rhamnose-mannose-abequose-acetyl [periplasm] | several | - | - | -
OAO5t3ex: O-antigen unit (O5) translocase | Undecaprenyl diphosphate galactose-rhamnose-mannose-abequose-acetyl [periplasm] -> Undecaprenyl diphosphate galactose-rhamnose-mannose-abequose-acetyl [extracellular space] | several | - | - | -
OCDCEAt2pp: Octadecenoate transport via proton symport | H+ [periplasm] + Octadecenoate (n-C18:1) [periplasm] -> H+ [cytosol] + Octadecenoate (n-C18:1) [cytosol] | several | - | - | -
PACt2r | H+ [extracellular space] + Phenylacetic acid [extracellular space] <-> H+ [cytosol] + Phenylacetic acid [cytosol] | several | - | - | -
PDIMAT: Pdima translocase | Phthiocerol dimycocerosate A (Mtb) [cytosol] -> Phthiocerol dimycocerosate A (Mtb) [extracellular space] | several | - | YP_001703539.1 | -
PIabc: Phosphate transport via ABC system | ATP [cytosol] + H2O [cytosol] + Phosphate [extracellular space] -> ADP [cytosol] + H+ [cytosol] + 2 Phosphate [cytosol] | several | 3.6.3.27 | YP_001701499.1 | -
PIt7: Phosphate transport in/out via three Na+ symporter | 3 Sodium [extracellular space] + Phosphate [extracellular space] -> 3 Sodium [cytosol] + Phosphate [cytosol] | several | - | - | -
PPDIMAT: Ppdima translocase | Phenol phthiocerol dimycocerosate (Mtb) [cytosol] -> Phenol phthiocerol dimycocerosate (Mtb) [extracellular space] | several | - | YP_001703539.1 | -
PROabc: L-proline transport via ABC system | ATP [cytosol] + H2O [cytosol] + L-Proline [extracellular space] -> ADP [cytosol] + H+ [cytosol] + Phosphate [cytosol] + L-Proline [cytosol] | several | - | YP_001701015.1 and YP_001701016.1 and YP_001701017.1 and YP_001701018.1 | -
RIBabc: D-ribose transport via ABC system | ATP [cytosol] + H2O [cytosol] + D-Ribose [extracellular space] -> ADP [cytosol] + H+ [cytosol] + Phosphate [cytosol] + D-Ribose [cytosol] | several | 3.6.3.17 | YP_001702113.1 and YP_001702114.1 and YP_001702115.1 | -
SERt2r: L serine reversible transport via proton symport | H+ [extracellular space] + L-Serine [extracellular space] <-> H+ [cytosol] + L-Serine [cytosol] | several | - | YP_001704594.1 | -
SKMt2 | H+ [extracellular space] + Shikimate [extracellular space] <-> H+ [cytosol] + Shikimate [cytosol] | several | - | YP_001704146.1 | -
SO4t2: Sulfate transport in via proton symport | H+ [extracellular space] + Sulfate [extracellular space] -> H+ [cytosol] + Sulfate [cytosol] | several | - | YP_001705171.1 | -
St: Sulfur diffusion | Sulfur [extracellular space] <-> Sulfur [cytosol] | several | - | none (spontaneous) | -
SULAabc: Sulfoacetate transport via ABC system | ATP [cytosol] + H2O [cytosol] + Sulfoacetate [extracellular space] -> ADP [cytosol] + H+ [cytosol] + Phosphate [cytosol] + Sulfoacetate [cytosol] | several | - | YP_001702913.1 and YP_001702951.1 and YP_001702976.1 | -
SULabc: Sulfate transport via ABC system | ATP [cytosol] + H2O [cytosol] + Sulfate [extracellular space] -> ADP [cytosol] + H+ [cytosol] + Phosphate [cytosol] + Sulfate [cytosol] | several | 3.6.3.25 | YP_001702391.1 and YP_001702392.1 and YP_001702393.1 and YP_001702394.1 | -
TARTRt7: Tartrate/succinate antiporter | Succinate [cytosol] + L-tartrate [extracellular space] <-> L-tartrate [cytosol] + Succinate [extracellular space] | several | - | - | -
TAURabc: Taurine transport via ABC system | ATP [cytosol] + H2O [cytosol] + Taurine [extracellular space] -> ADP [cytosol] + H+ [cytosol] + Phosphate [cytosol] + Taurine [cytosol] | several | 3.6.3.36 | (YP_001702911.1 and YP_001702912.1 and YP_001702913.1) or (YP_001702913.1 and YP_001702951.1 and YP_001702976.1) | -
THMDt2: Thymidine transport in via proton symport | H+ [extracellular space] + Thymidine [extracellular space] -> H+ [cytosol] + Thymidine [cytosol] | several | - | YP_001705313.1 | -
TREabc: Trehalose  transport via ABC system | ATP [cytosol] + H2O [cytosol] + Trehalose [extracellular space] -> ADP [cytosol] + H+ [cytosol] + Phosphate [cytosol] + Trehalose [cytosol] | several | - | YP_001702113.1 and YP_001702114.1 and YP_001702115.1 | -
TSULabc: Thiosulfate transport via ABC system | ATP [cytosol] + H2O [cytosol] + Thiosulfate [extracellular space] -> ADP [cytosol] + H+ [cytosol] + Phosphate [cytosol] + Thiosulfate [cytosol] | several | 3.6.3.25 | YP_001702391.1 and YP_001702392.1 and YP_001702393.1 and YP_001702394.1 | -
URAt2: Uracil transport in via proton symport | H+ [extracellular space] + Uracil [extracellular space] -> H+ [cytosol] + Uracil [cytosol] | several | - | YP_001703548.1 | -
URATEt_1: Urate permease | H+ [extracellular space] + Urate [extracellular space] <-> H+ [cytosol] + Urate [cytosol] | several | - | YP_001703664.1 | -
XANt2: Xanthine transport in via proton symport | H+ [extracellular space] + Xanthine [extracellular space] -> H+ [cytosol] + Xanthine [cytosol] | several | - | YP_001703664.1 | -
COabc: Cobalt transport via ABC system | ATP [cytosol] + H2O [cytosol] + Co2+ [extracellular space] -> ADP [cytosol] + Co2+ [cytosol] + H+ [cytosol] + Phosphate [cytosol] | several | - | YP_001702452.1 and YP_001702453.1 | -
COBALTt5: Cobalt (Co+2) transport via diffusion (extracellular to cytoplasm) | Co2+ [cytosol] <-> Co2+ [extracellular space] | several | - | YP_001702118.1 | -
Cuabc: Copper transport via ABC system | ATP [cytosol] + H2O [cytosol] + Cu2+ [extracellular space] -> ADP [cytosol] + Cu2+ [cytosol] + H+ [cytosol] + Phosphate [cytosol] | several | 3.6.3.4 | YP_001704712.1 | -
Cut1: Copper export via ATPase | ATP [cytosol] + Cu2+ [cytosol] + H2O [cytosol] -> ADP [cytosol] + H+ [cytosol] + Phosphate [cytosol] + Cu2+ [extracellular space] | several | 3.6.3.4 | YP_001701202.1 or YP_001702296.1 or YP_001704712.1 | -
ZN2t4: Zinc transport out via antiport | Zinc [cytosol] + H+ [extracellular space] + Potassium [extracellular space] -> H+ [cytosol] + Potassium [cytosol] + Zinc [extracellular space] | several | - | YP_001700937.1 | -
ZNabc: Zinc transport via ABC system | ATP [cytosol] + H2O [cytosol] + Zinc [extracellular space] -> ADP [cytosol] + H+ [cytosol] + Phosphate [cytosol] + Zinc [cytosol] | several | 3.6.3.5 | - | -